Mannose Metabolism (SMP0406244)

Organism: Lautropia mirabilis ATCC 51599
Category: Metabolite Pathway / Metabolic
Propagated by homology from SMP0000842

Description:
Escherichia coli can utilize D-mannose for its sole carbon and energy source. Alpha-D-mannose is introduced into the cytoplasm through a mannose PTS permease. A phosphotransferase system (PTS) takes up mannose producing D-mannose-6-phosphate which is then converted to D-fructose-6-phosphate via an isomerase. D-fructose-6-phosphate is an intermediate of glycolysis and can enter the pathways of metabolism. The first two enzymes in the pathway catalyze isomerizations that interconvert phosphorylated aldohexoses (β-D-glucose-6-phosphate, D-mannose-6-phosphate) and phosphorylated ketohexoses (D-fructose-6-phosphate). The reaction catalyzed by mannose-6-phosphate isomerase that produces D-mannose-6-phosphate is the first committed step in the biosynthesis of the activated mannose donor GDP-α-D-mannose. D-mannose-6-phosphate is then converted to GDP-D-mannose by the interaction of phosphomannomutase and mannose-1-phosphate guanylyltransferase. GDP-D-mannose produces GDP-L-fucose beginning with the dehydration to GDP-4-dehydro-6-deoxy-D-mannose. GDP-fucose is synthesized by a two step epimerase and reductase of GDP-4-dehydro-6-deoxy-D-mannose. L-fucose then enters the colanic acid building blocks biosynthesis pathway.